Pathway: Ribosome - Roseburia sp. 831b
KEGG pathway rose03010
Organism: Roseburia sp. 831b (Prokaryotes > Bacteria > Clostridia > Roseburia)
Derived from the reference map by orthology, which does not show that the pathway is active here.
Only part of this genome's gene assignments is listed here.
Class: Genetic Information Processing > Translation

Genes:
* rplK (BIV16_14130): large subunit ribosomal protein L11 [K02867]
* rplN (BIV16_14415): large subunit ribosomal protein L14 [K02874]
* rplP (BIV16_14400): large subunit ribosomal protein L16 [K02878]
* rpmG (BIV16_14115): large subunit ribosomal protein L33 [K02913]
* rpmJ (BIV16_14490): large subunit ribosomal protein L36 [K02919]
* rpsL (BIV16_14180): small subunit ribosomal protein S12 [K02950]
* rpsS (BIV16_14385): small subunit ribosomal protein S19 [K02965]
* rpsB (BIV16_04975): small subunit ribosomal protein S2 [K02967]
* rpsG (BIV16_14185): small subunit ribosomal protein S7 [K02992]
* rpsI (BIV16_00490): small subunit ribosomal protein S9 [K02996]
